One subsystem of KBase model GCF_001955715.1, a genome-scale metabolic model of Rhodoferax saidenbachensis: 14 reactions and 34 genes.
The model file names no subsystems; reactions are grouped by the subsystem or pathway that their identifiers have in BiGG, VMH, KEGG or MetaCyc, so a group may be only a fragment of its pathway.

- ATP + Propionyl-CoA + H2CO3 => ADP + Phosphate + H+ + D-methylmalonyl-CoA in the cytosol. Propanoyl-CoA:carbon-dioxide ligase (ADP-forming) (EC 6.4.1.3), encoded by RS694_RS11900 or RS694_RS11910.
- L-methylmalonyl-CoA <=> D-methylmalonyl-CoA in the cytosol. Methylmalonyl-CoA epimerase (EC 5.1.99.1), encoded by RS694_RS11895.
- NAD + 2-methyl-3-hydroxy-butyryl-CoA <=> NADH + H+ + 2-Methylacetoacetyl-CoA in the cytosol. (2S,3S)-3-hydroxy-2-methylbutanoyl-CoA:NAD+ oxidoreductase (EC 1.1.1.178, 1.1.1.35), encoded by RS694_RS11105 and RS694_RS07075 and RS694_RS09835 and RS694_RS08175 and RS694_RS17560.
- Acetyl-CoA + Propionyl-CoA <=> CoA + 2-Methylacetoacetyl-CoA in the cytosol. acetyl-CoA:propanoyl-CoA 2-C-acetyltransferase (EC 2.3.1.16, 2.3.1.9), encoded by RS694_RS09110 and RS694_RS19645 and RS694_RS10315 and RS694_RS17550 and RS694_RS03270 and RS694_RS11100 and RS694_RS06035 and RS694_RS09845 and RS694_RS09750.
- 2-Oxoglutarate + L-Isoleucine <=> L-Glutamate + 3MOP in the cytosol. L-Isoleucine:2-oxoglutarate aminotransferase (EC 2.6.1.42), encoded by RS694_RS17755 and RS694_RS01280.
- 2-Oxoglutarate + L-Valine <=> L-Glutamate + 3-Methyl-2-oxobutanoate in the cytosol. L-Valine:2-oxoglutarate aminotransferase (EC 2.6.1.42, 2.6.1.6), encoded by RS694_RS17755 and RS694_RS01280.
- 2-Oxoglutarate + L-Leucine <=> L-Glutamate + 4MOP in the cytosol. L-Leucine:2-oxoglutarate aminotransferase (EC 2.6.1.42, 2.6.1.6, 2.6.1.67), encoded by RS694_RS17755 and RS694_RS01280.
- H2O + Methacrylyl-CoA <=> (S)-3-Hydroxyisobutyryl-CoA in the cytosol. (S)-3-Hydroxyisobutyryl-CoA hydro-lyase (EC 4.2.1.17), encoded by RS694_RS00925 and RS694_RS01385 and RS694_RS17460 and RS694_RS16965 and RS694_RS09835 and RS694_RS17535 and RS694_RS10265 and RS694_RS17560 and RS694_RS10175 and RS694_RS16960.
- 2-methyl-3-hydroxy-butyryl-CoA <=> H2O + Tiglyl-CoA in the cytosol. (2S,3S)-3-Hydroxy-2-methylbutanoyl-CoA hydro-liase (EC 4.2.1.17), encoded by (RS694_RS00925 and RS694_RS01385 and RS694_RS17460 and RS694_RS10265 and RS694_RS09835 and RS694_RS16965 and RS694_RS17535 and RS694_RS17560 and RS694_RS10175 and RS694_RS16960) or RS694_RS11105.
- FADH2 + Dimethylacryloyl-CoA => FAD + H+ + Isovaleryl-CoA in the cytosol. 3-Methylbutanoyl-CoA:(acceptor) 2,3-oxidoreductase (EC 1.3.8.4, 1.3.99.10, 1.3.99.3), encoded by RS694_RS03250.
- L-Alanine + 3-Oxo-2-methylpropanoate <=> Pyruvate + L-3-Amino-isobutyrate in the cytosol. L-Alanine:3-oxopropanoate aminotransferase (EC 2.6.1.18), encoded by RS694_RS08945 and RS694_RS00895.
- L-methylmalonyl-CoA <=> Succinyl-CoA in the cytosol. (R)-Methylmalonyl-CoA CoA-carbonylmutase (EC 5.4.99.2), encoded by RS694_RS11925 and RS694_RS18240.
- ATP + H2CO3 + Dimethylacryloyl-CoA <=> ADP + Phosphate + H+ + 3-Methylglutaconyl-CoA in the cytosol. 3-Methylcrotonoyl-CoA:carbon-dioxide ligase (ADP-forming) (EC 6.4.1.4), encoded by RS694_RS03325 or RS694_RS03310.
- HMG-CoA => H2O + 3-Methylglutaconyl-CoA in the cytosol. (S)-3-Hydroxy-3-methylglutaryl-CoA hydro-lyase (trans-3-methylglutaconyl-CoA-forming) (EC 4.2.1.18), no gene assigned.

Genes: RS694_RS11900, RS694_RS11910, RS694_RS11105, RS694_RS07075, RS694_RS09835, RS694_RS08175, RS694_RS17560, RS694_RS17755, RS694_RS01280, RS694_RS00925, RS694_RS01385, RS694_RS17460, RS694_RS16965, RS694_RS17535, RS694_RS10265, RS694_RS10175, RS694_RS16960, RS694_RS11895, RS694_RS03250, RS694_RS08945, RS694_RS00895, RS694_RS11925, RS694_RS18240, RS694_RS03325, RS694_RS03310, RS694_RS09110, RS694_RS19645, RS694_RS10315, RS694_RS17550, RS694_RS03270, RS694_RS11100, RS694_RS06035, RS694_RS09845, RS694_RS09750

Subsystem: Valine, leucine and isoleucine degradation